AGORA2 Clostridioides difficile QCD 63q42: Glycolysis/gluconeogenesis
Organism: Clostridioides difficile QCD 63q42
40 reactions and 80 genes.

1. 6-phospho-beta-glucosidase (6PHBG), EC 3.2.1.86
   H2O + Salicin 6-phosphate -> 2-(Hydroxymethyl)phenol + D-Glucose 6-phosphate  (cytosol)
   Genes: QAB_RS0217895 or QAB_RS0217805 or WP_009898224.1 or WP_009898062.1 or WP_009893830.1 or WP_009895420.1 or WP_009895842.1 or WP_003440025.1 or QAB_RS0204240 or QAB_RS0216890 or WP_009898177.1 or QAB_RS0217585 or QAB_RS0217700 or WP_009898179.1 or QAB_RS0217855 or QAB_RS0217705 or QAB_RS0206250
   MetaNetX MNXR68225

2. alpha-D-Glucose 6-phosphate ketol-isomerase (G6PI), EC 5.3.1.9
   D-Glucose 6-phosphate <-> beta-D-glucose 6-phosphate  (cytosol)
   Genes: QAB_RS0218890 or KNZ77_RS16705
   MetaNetX MNXR69084

3. beta-D-Glucose 6-phosphate ketol-isomerase (G6PI3), EC 5.3.1.9
   beta-D-glucose 6-phosphate <-> D-Fructose 6-phosphate  (cytosol)
   Genes: QAB_RS0218890 or KNZ77_RS16705
   MetaNetX MNXR82946

4. Phosphofructokinase (PFK), EC 2.7.1.11
   ATP + D-Fructose 6-phosphate -> ADP + D-Fructose 1,6-bisphosphate + H+  (cytosol)
   Genes: 479831.4.2715_22.peg
   MetaNetX MNXR102507

5. Fructose-Bisphosphate Aldolase (FBA), EC 4.1.2.13
   D-Fructose 1,6-bisphosphate <-> Dihydroxyacetone phosphate + Glyceraldehyde 3-phosphate  (cytosol)
   Genes: 479831.4.2387_5.peg or 479831.4.2822_5.peg or 479831.4.2824_5.peg or 479831.4.3393_5.peg
   Rhea 14732; KEGG R01068; MetaNetX MNXR99459

6. Triose-Phosphate Isomerase (TPI), EC 5.3.1.1
   Dihydroxyacetone phosphate <-> Glyceraldehyde 3-phosphate  (cytosol)
   Genes: 479831.4.2434_45.peg
   KEGG R01015; MetaNetX MNXR104918

7. glyceraldehyde-3-phosphate dehydrogenase (NADP+) irreversible (D_GLY3PRi)
   Glyceraldehyde 3-phosphate + H2O + NADP+ -> 3-Phospho-D-glycerate + 2 H+ + NADPH  (cytosol)
   Genes: QAB_RS0205020

8. Phosphoglycerate Kinase (PGK), EC 2.7.2.3
   3-Phospho-D-glycerate + ATP <-> 3-Phospho-D-glyceroyl phosphate + ADP  (cytosol)
   Genes: 479831.4.2435_30.peg
   Rhea 14804; KEGG R01512; MetaNetX MNXR102538

9. Diphosphoglyceromutase (DPGM), EC 5.4.2.4
   3-Phospho-D-glyceroyl phosphate <-> 2,3-bisphosphonato-D-glycerate(5-) + H+  (cytosol)
   Genes: QAB_RS0210115 or QAB_RS0216360
   MetaNetX MNXR97765

10. Glyceraldehyde-3-Phosphate Dehydrogenase (GAPD), EC 1.2.1.12, 1.2.1.59
   Glyceraldehyde 3-phosphate + NAD+ + phosphate <-> 3-Phospho-D-glyceroyl phosphate + H+ + NADH  (cytosol)
   Genes: 479831.4.1025_11.peg
   Rhea 10303; KEGG R01061; MetaNetX MNXR100040

11. D-Glyceraldehyde-3-phosphate:NADP+ oxidoreductase(phosphorylating) (GAPD_NADP), EC 1.2.1.13, 1.2.1.59
   Glyceraldehyde 3-phosphate + NADP+ + phosphate <-> 3-Phospho-D-glyceroyl phosphate + H+ + NADPH  (cytosol)
   Genes: 479831.4.3536_12.peg
   MetaNetX MNXR50925

12. Phosphoglycerate Mutase (PGM), EC 5.4.2.1, 5.4.2.11, 5.4.2.12
   D-Glycerate 2-phosphate <-> 3-Phospho-D-glycerate  (cytosol)
   Genes: 479831.4.1105_33.peg
   Rhea 15904; KEGG R01518; MetaNetX MNXR102547

13. Fructose-Bisphosphatase (FBP), EC 3.1.3.11
   D-Fructose 1,6-bisphosphate + H2O -> D-Fructose 6-phosphate + phosphate  (cytosol)
   Genes: 479831.4.345_9.peg
   MetaNetX MNXR99465

14. Pyrophosphate--fructose 6-phosphate 1-phosphotransferase, beta subunit (EC 2.7.1.90) (PFK(ppi))
   D-Fructose 6-phosphate + Diphosphate -> D-Fructose 1,6-bisphosphate + H+ + phosphate  (cytosol)
   Genes: 479831.4.2358_26.peg
   MetaNetX MNXR83628

15. Glucose-6-Phosphate Isomerase (PGI), EC 5.3.1.9
   D-Glucose 6-phosphate <-> D-Fructose 6-phosphate  (cytosol)
   Genes: 479831.4.2570_27.peg
   MetaNetX MNXR102535

16. phosphoglucomutase (PGMT2), EC 5.4.2.2
   beta D-Glucose 1-phosphate <-> beta-D-glucose 6-phosphate  (cytosol)
   Genes: (WP_009898233.1 or QAB_RS0213265 or QAB_RS0217885 or pgmB) or (pgmB or QAB_RS0217885 or QAB_RS0213265 or WP_009898233.1)
   MetaNetX MNXR6562

17. Phosphoglucomutase (PGMT), EC 5.4.2.2, 5.4.2.5, 5.4.2.8
   D-Glucose 1-phosphate <-> D-Glucose 6-phosphate  (cytosol)
   Genes: (WP_009897940.1 or KNZ77_RS07730 or WP_009897501.1) or (pgmB or QAB_RS0217885 or QAB_RS0213265 or WP_009898233.1)
   KEGG R08639; MetaNetX MNXR102548

18. Salicin 6 phosphate glucohydrolase (6PHBG2), EC 3.2.1.86
   H2O + Salicin 6-phosphate -> 2-(Hydroxymethyl)phenol + beta-D-glucose 6-phosphate  (cytosol)
   Genes: (QAB_RS0217585 or WP_009898177.1 or WP_009898179.1 or QAB_RS0217700 or QAB_RS0217855 or QAB_RS0217705 or QAB_RS0206250 or QAB_RS0217895 or QAB_RS0217805 or WP_009898224.1 or WP_009893830.1 or WP_009898062.1 or WP_003440025.1 or QAB_RS0204240 or QAB_RS0216890 or WP_009895420.1 or WP_009895842.1) or (QAB_RS0216890 or QAB_RS0204240 or WP_003440025.1 or WP_009895842.1 or WP_009895420.1 or WP_009893830.1 or WP_009898062.1 or WP_009898224.1 or QAB_RS0217805 or QAB_RS0217895 or QAB_RS0206250 or QAB_RS0217705 or QAB_RS0217855 or QAB_RS0217700 or WP_009898179.1 or QAB_RS0217585 or WP_009898177.1)
   MetaNetX MNXR54928

19. Arbutin 6-phosphate glucohydrolase (AB6PGH), EC 3.2.1.86
   Arbutin 6-phosphate + H2O -> D-Glucose 6-phosphate + Hydroquinone  (cytosol)
   Genes: WP_009895842.1 or WP_009895420.1 or QAB_RS0204240 or QAB_RS0216890 or WP_003440025.1 or WP_009898062.1 or WP_009893830.1 or WP_009898224.1 or QAB_RS0217805 or QAB_RS0217895 or QAB_RS0206250 or QAB_RS0217705 or QAB_RS0217855 or WP_009898179.1 or QAB_RS0217700 or WP_009898177.1 or QAB_RS0217585
   MetaNetX MNXR80352

20. Arbutin 6-phosphate glucohydrolase (AB6PGH2), EC 3.2.1.86
   Arbutin 6-phosphate + H2O -> beta-D-glucose 6-phosphate + Hydroquinone  (cytosol)
   Genes: (QAB_RS0217585 or WP_009898177.1 or QAB_RS0217855 or WP_009898179.1 or QAB_RS0217700 or QAB_RS0217705 or QAB_RS0206250 or QAB_RS0217805 or QAB_RS0217895 or WP_009898224.1 or WP_009893830.1 or WP_009898062.1 or QAB_RS0204240 or QAB_RS0216890 or WP_003440025.1 or WP_009895842.1 or WP_009895420.1) or (WP_009898062.1 or WP_009893830.1 or WP_009895420.1 or WP_009895842.1 or WP_003440025.1 or QAB_RS0204240 or QAB_RS0216890 or QAB_RS0217895 or QAB_RS0217805 or WP_009898224.1 or QAB_RS0217705 or QAB_RS0206250 or WP_009898177.1 or QAB_RS0217585 or QAB_RS0217700 or WP_009898179.1 or QAB_RS0217855)
   MetaNetX MNXR79708

21. alpha-D-Hexose 1-phosphate 1,6-phosphomutase (AHPPM)
   alpha-D-Hexose 1-phosphate <-> alpha-D-Hexose 6-phosphate  (cytosol)
   Genes: WP_009898233.1 or QAB_RS0213265 or QAB_RS0217885 or pgmB

22. alcohol dehydrogenase (ethanol) (ALCD2x), EC 1.1.1.1, 1.1.1.71
   Ethanol + NAD+ <-> Acetaldehyde + H+ + NADH  (cytosol)
   Genes: (KNZ77_RS15350 or QAB_RS0214065 or WP_009895359.1 or QAB_RS0217200 or QAB_RS0217000 or KNZ77_RS09250 or QAB_RS0217750 or WP_009898196.1 or QAB_RS22090 or QAB_RS0204135) or (WP_009895359.1 or QAB_RS0217200 or KNZ77_RS09250 or QAB_RS0217000 or QAB_RS0204135 or WP_009898196.1 or QAB_RS22090 or QAB_RS0217750 or KNZ77_RS15350 or QAB_RS0214065)
   Rhea 25293; KEGG R00754; MetaNetX MNXR95725

23. Aldehyde Dehydrogenase (Acetaldehyde, NAD) (ALDD2x), EC 1.2.1.3, 1.2.1.5
   Acetaldehyde + H2O + NAD+ -> Acetate + 2 H+ + NADH  (cytosol)
   Genes: WP_009897365.1 or QAB_RS0213355
   Rhea 25297; KEGG R00710; MetaNetX MNXR95749

24. Acetyl Coenzyme A Synthetase (ACS), EC 6.2.1.1
   Acetate + ATP + CoA -> Acetyl-CoA + AMP + Diphosphate  (cytosol)
   Rhea 23179; KEGG R00235; MetaNetX MNXR95413

25. pyruvate dehydrogenase (dihydrolipoamide) reversible (PDHbr), EC 2.3.1.12
   S-Acetyldihydrolipoamide + CoA <-> Acetyl-CoA + dihydrolipoamide  (cytosol)
   Genes: QAB_RS0202585
   MetaNetX MNXR55828

26. pyruvate dehydrogenase (dihydrolipoamide dehydrogenase) (PDHc), EC 1.8.1.4
   dihydrolipoamide + NAD+ -> H+ + lipoamide + NADH  (cytosol)
   Genes: QAB_RS0205795 or QAB_RS0202590 or QAB_RS0217215
   MetaNetX MNXR55548

27. pyruvate dehydrogenase (lipoamide) (PDHa), EC 1.2.4.1
   H+ + lipoamide + Pyruvate -> S-Acetyldihydrolipoamide + CO2  (cytosol)

28. 6-phospho-beta-glucosidase (BGLA1), EC 3.2.1.86
   6-Phospho-beta-D-glucosyl-(1,4)-D-glucose + H2O -> D-Glucose 6-phosphate + D-glucose  (cytosol)
   Genes: (WP_009893830.1 or WP_009898062.1 or QAB_RS0204240 or QAB_RS0216890 or WP_003440025.1 or WP_009895842.1 or WP_009895420.1 or QAB_RS0217805 or QAB_RS0217895 or WP_009898224.1 or QAB_RS0217705 or QAB_RS0206250 or QAB_RS0217585 or WP_009898177.1 or QAB_RS0217855 or QAB_RS0217700 or WP_009898179.1) or (WP_003440025.1 or QAB_RS0204240 or QAB_RS0216890 or WP_009895420.1 or WP_009895842.1 or WP_009893830.1 or WP_009898062.1 or WP_009898224.1 or QAB_RS0217895 or QAB_RS0217805 or QAB_RS0206250 or QAB_RS0217705 or WP_009898179.1 or QAB_RS0217700 or QAB_RS0217855 or QAB_RS0217585 or WP_009898177.1)
   MetaNetX MNXR93692

29. aldose 1-epimerase (glucose), reversible (GALM1r), EC 5.1.3.3
   beta D-glucose <-> D-glucose  (cytosol)
   Genes: WP_009898679.1
   MetaNetX MNXR93728

30. Hexokinase (D-Glucose:ATP) (HEX1), EC 2.7.1.1, 2.7.1.2
   ATP + D-glucose -> ADP + D-Glucose 6-phosphate + H+  (cytosol)
   Genes: KNZ77_RS12095
   Rhea 17828; KEGG R00299; MetaNetX MNXR100612

31. Enolase (ENO), EC 4.2.1.11
   D-Glycerate 2-phosphate <-> H2O + Phosphoenolpyruvate  (cytosol)
   Genes: 479831.4.2432_3.peg
   Rhea 10167; KEGG R00658; MetaNetX MNXR97932

32. Pyruvate Kinase (PYK), EC 2.7.1.40
   ADP + H+ + Phosphoenolpyruvate -> ATP + Pyruvate  (cytosol)
   Genes: 479831.4.2714_36.peg
   Rhea 18160; KEGG R00200; MetaNetX MNXR103371

33. L-Lactate Dehydrogenase (LDH_L), EC 1.1.1.27
   L-lactate + NAD+ <-> H+ + NADH + Pyruvate  (cytosol)
   Genes: (QAB_RS0219950 or QAB_RS0213135 or KNZ77_RS10610) or (KNZ77_RS10610 or QAB_RS0213135 or QAB_RS0219950)
   Rhea 23447; KEGG R00703; MetaNetX MNXR101040

34. Pyruvate,phosphate dikinase. (PPDK), EC 2.7.9.1
   ATP + phosphate + Pyruvate -> AMP + H+ + Phosphoenolpyruvate + Diphosphate  (cytosol)
   Genes: ppdK or QAB_RS0214435 or WP_009895593.1
   MetaNetX MNXR4389

35. phosphoenolpyruvate synthase (PPS), EC 2.7.9.2
   ATP + H2O + Pyruvate -> AMP + 2 H+ + Phosphoenolpyruvate + phosphate  (cytosol)
   Genes: QAB_RS0205030
   MetaNetX MNXR4414

36. fructose-1-phosphate kinase (FRUK), EC 2.7.1.56
   ATP + D-Fructose 1-phosphate -> ADP + D-Fructose 1,6-bisphosphate + H+  (cytosol)
   Genes: QAB_RS0219925 and (KNZ77_RS15205 or WP_009898691.1 or WP_009897445.1 or QAB_RS0213685)
   MetaNetX MNXR2301

37. glucose-1-phosphate adenylyltransferase (GLGC), EC 2.7.7.27
   ATP + D-Glucose 1-phosphate + H+ -> ADP alpha-D-glucoside(2-) + Diphosphate  (cytosol)
   Genes: (KNZ77_RS04735 or QAB_RS0206565) and QAB_RS0206570
   MetaNetX MNXR33815

38. ATPD-glucose 6-phosphotransferase (HEXb), EC 2.7.1.1
   ATP + beta D-glucose -> ADP + beta-D-glucose 6-phosphate + H+  (cytosol)
   Genes: KNZ77_RS12095
   MetaNetX MNXR5673

39. Phosphofructokinase (PFK_2), EC 2.7.1.11
   ATP + D-Tagatose 6-phosphate -> ADP + H+ + D-Tagatose 1,6-biphosphate  (cytosol)
   Genes: (QAB_RS0219925 and (QAB_RS0213685 or WP_009897445.1 or WP_009898691.1 or KNZ77_RS15205)) or (QAB_RS0219635 or WP_009898204.1) or WP_032506766.1
   MetaNetX MNXR4173

40. D-Glyceraldehyde:NAD+ Oxidoreductase Ec:1.2.1.3 (r0392)
   D-Glyceraldehyde + H2O + NAD+ <-> D-glycerate + 2 H+ + NADH  (cytosol)
   Genes: QAB_RS0213355 or WP_009897365.1
   MetaNetX MNXR2740

Genes: QAB_RS0217895, QAB_RS0217805, WP_009898224.1, WP_009898062.1, WP_009893830.1, WP_009895420.1, WP_009895842.1, WP_003440025.1, QAB_RS0204240, QAB_RS0216890, WP_009898177.1, QAB_RS0217585, QAB_RS0217700, WP_009898179.1, QAB_RS0217855, QAB_RS0217705, QAB_RS0206250, WP_009898233.1, QAB_RS0213265, QAB_RS0217885, pgmB, KNZ77_RS15350, QAB_RS0214065, WP_009895359.1, QAB_RS0217200, QAB_RS0217000, KNZ77_RS09250, QAB_RS0217750, WP_009898196.1, QAB_RS22090, QAB_RS0204135, WP_009897365.1, QAB_RS0213355, QAB_RS0210115, QAB_RS0216360, QAB_RS0205020, 479831.4.2432_3.peg, 479831.4.2387_5.peg, 479831.4.2822_5.peg, 479831.4.2824_5.peg, 479831.4.3393_5.peg, 479831.4.345_9.peg, QAB_RS0219925, KNZ77_RS15205, WP_009898691.1, WP_009897445.1, QAB_RS0213685, QAB_RS0218890, KNZ77_RS16705, WP_009898679.1, 479831.4.1025_11.peg, 479831.4.3536_12.peg, KNZ77_RS04735, QAB_RS0206565, QAB_RS0206570, KNZ77_RS12095, QAB_RS0219950, QAB_RS0213135, KNZ77_RS10610, QAB_RS0202585, QAB_RS0205795, QAB_RS0202590, QAB_RS0217215, 479831.4.2715_22.peg, 479831.4.2358_26.peg, QAB_RS0219635, WP_009898204.1, WP_032506766.1, 479831.4.2570_27.peg, 479831.4.2435_30.peg, 479831.4.1105_33.peg, WP_009897940.1, KNZ77_RS07730, WP_009897501.1, ppdK, QAB_RS0214435, WP_009895593.1, QAB_RS0205030, 479831.4.2714_36.peg, 479831.4.2434_45.peg